Biosynthesis of secondary metabolites - Acinetobacter baumannii BJAB07104 (part 3 of 3)
KEGG pathway abj01110
Organism: Acinetobacter baumannii BJAB07104 (Prokaryotes > Bacteria > other Gammaproteobacteria > Acinetobacter)
Projected from a reference pathway through KEGG orthologs, so not all of it need apply to this organism.

## Further reactions
  L-Glutamate 5-semialdehyde <=> L-Glutamyl 5-phosphate. L-Glutamate 5-semialdehyde + Orthophosphate + NADP+ <=> L-Glutamyl 5-phosphate + NADPH + H+ (R03313, EC 1.2.1.41). Catalysed by glutamate-5-semialdehyde dehydrogenase: BJAB07104_00545.
  N-Acetyl-L-glutamate 5-semialdehyde <=> N-Acetyl-L-glutamate 5-phosphate. N-Acetyl-L-glutamate 5-semialdehyde + Orthophosphate + NADP+ <=> N-Acetyl-L-glutamate 5-phosphate + NADPH + H+ (R03443, EC 1.2.1.38). Catalysed by N-acetyl-gamma-glutamyl-phosphate reductase: BJAB07104_01716.
  N-Methylputrescine <=> 1-Methylpyrrolinium. N-Methylputrescine + Oxygen + H+ <=> 1-Methylpyrrolinium + Hydrogen peroxide + Ammonia (R04027, EC 1.4.3.21). Catalysed by primary-amine oxidase: BJAB07104_01773.
  sn-Glycerol 3-phosphate <=> Glycerone phosphate. sn-Glycerol 3-phosphate + NAD+ <=> Glycerone phosphate + NADH + H+ (R00842, EC 1.1.1.94). Catalysed by glycerol-3-phosphate dehydrogenase (NAD(P)+): BJAB07104_02615.
  sn-Glycerol 3-phosphate <=> Glycerone phosphate. sn-Glycerol 3-phosphate + NADP+ <=> Glycerone phosphate + NADPH + H+ (R00844, EC 1.1.1.94). Catalysed by glycerol-3-phosphate dehydrogenase (NAD(P)+): BJAB07104_02615.
  sn-Glycerol 3-phosphate <=> Glycerone phosphate. sn-Glycerol 3-phosphate + FAD <=> Glycerone phosphate + FADH2 (R00848, EC 1.1.5.3). Catalysed by glycerol-3-phosphate dehydrogenase: BJAB07104_03005.
  sn-Glycerol 3-phosphate <=> 1-Acyl-sn-glycerol 3-phosphate. sn-Glycerol 3-phosphate + Acyl-CoA <=> 1-Acyl-sn-glycerol 3-phosphate + CoA (R00851, EC 2.3.1.15). Catalysed by glycerol-3-phosphate O-acyltransferase: BJAB07104_03377.
  D-Ribulose 5-phosphate <=> D-Xylulose 5-phosphate (R01529, EC 5.1.3.1). Catalysed by ribulose-phosphate 3-epimerase: BJAB07104_00699.
  2-Polyprenyl-6-methoxyphenol <=> 2-Polyprenyl-6-methoxy-1,4-benzoquinone. 2-Polyprenyl-6-methoxyphenol + Oxygen <=> 2-Polyprenyl-6-methoxy-1,4-benzoquinone + H2O (R08773, EC 1.14.13.-). Catalysed by 2-octaprenyl-6-methoxyphenol hydroxylase: BJAB07104_01266.
  2-Polyprenyl-6-methoxy-1,4-benzoquinone <=> 2-Polyprenyl-3-methyl-6-methoxy-1,4-benzoquinone. 2-Polyprenyl-6-methoxy-1,4-benzoquinone + S-Adenosyl-L-methionine <=> 2-Polyprenyl-3-methyl-6-methoxy-1,4-benzoquinone + S-Adenosyl-L-homocysteine (R08774). Catalysed by demethylmenaquinone methyltransferase / 2-methoxy-6-polyprenyl-1,4-benzoquinol methylase: BJAB07104_00408.
  2-Polyprenyl-3-methyl-6-methoxy-1,4-benzoquinone <=> 2-Polyprenyl-3-methyl-5-hydroxy-6-methoxy-1,4-benzoquinone. 2-Polyprenyl-3-methyl-6-methoxy-1,4-benzoquinone + Reduced acceptor + Oxygen <=> 2-Polyprenyl-3-methyl-5-hydroxy-6-methoxy-1,4-benzoquinone + Acceptor + H2O (R08775, EC 1.14.13.-). Catalysed by 3-demethoxyubiquinol 3-hydroxylase: BJAB07104_02490.
  D-Fructose 1,6-bisphosphate <=> Glycerone phosphate + D-Glyceraldehyde 3-phosphate (R01068, EC 4.1.2.13). Catalysed by fructose-bisphosphate aldolase, class II: BJAB07104_02161.
  D-Glyceraldehyde 3-phosphate <=> Glycerone phosphate (R01015, EC 5.3.1.1). Catalysed by triosephosphate isomerase (TIM): BJAB07104_00389.
  D-Glyceraldehyde 3-phosphate <=> 3-Phospho-D-glyceroyl phosphate. D-Glyceraldehyde 3-phosphate + Orthophosphate + NAD+ <=> 3-Phospho-D-glyceroyl phosphate + NADH + H+ (R01061, EC 1.2.1.12). Catalysed by glyceraldehyde 3-phosphate dehydrogenase (phosphorylating): BJAB07104_01325, BJAB07104_02868.
  D-Glyceraldehyde 3-phosphate + D-Fructose 6-phosphate <=> D-Erythrose 4-phosphate + D-Xylulose 5-phosphate. D-Fructose 6-phosphate + D-Glyceraldehyde 3-phosphate <=> D-Erythrose 4-phosphate + D-Xylulose 5-phosphate (R01067, EC 2.2.1.1). Catalysed by transketolase: BJAB07104_01066, BJAB07104_01067, BJAB07104_02187.
  D-Glyceraldehyde 3-phosphate + Sedoheptulose 7-phosphate <=> D-Xylulose 5-phosphate + D-Ribose 5-phosphate. Sedoheptulose 7-phosphate + D-Glyceraldehyde 3-phosphate <=> D-Ribose 5-phosphate + D-Xylulose 5-phosphate (R01641, EC 2.2.1.1). Catalysed by transketolase: BJAB07104_01066, BJAB07104_01067, BJAB07104_02187.
  D-Ribose 5-phosphate <=> 5-Phospho-alpha-D-ribose 1-diphosphate. ATP + D-Ribose 5-phosphate <=> AMP + 5-Phospho-alpha-D-ribose 1-diphosphate (R01049, EC 2.7.6.1). Catalysed by ribose-phosphate pyrophosphokinase: BJAB07104_00837, BJAB07104_01870.
  D-Ribose 5-phosphate <=> D-Ribulose 5-phosphate (R01056, EC 5.3.1.6). Catalysed by ribose 5-phosphate isomerase A: BJAB07104_01713.
  D-Glyceraldehyde 3-phosphate + Sedoheptulose 7-phosphate <=> D-Erythrose 4-phosphate + D-Fructose 6-phosphate. Sedoheptulose 7-phosphate + D-Glyceraldehyde 3-phosphate <=> D-Erythrose 4-phosphate + D-Fructose 6-phosphate (R08575, EC 2.2.1.2). Catalysed by transaldolase: BJAB07104_02415.
  D-Fructose 6-phosphate <=> D-Fructose 1,6-bisphosphate. D-Fructose 1,6-bisphosphate + H2O <=> D-Fructose 6-phosphate + Orthophosphate (R00762, EC 3.1.3.11). Catalysed by fructose-1,6-bisphosphatase I: BJAB07104_02929.
  2-Oxoadipate <=> Glutaryl-CoA. 2-Oxoadipate + CoA + NAD+ <=> Glutaryl-CoA + CO2 + NADH + H+ (R01933, EC 1.2.1.-). Catalysed by dihydrolipoyl dehydrogenase: BJAB07104_02013, BJAB07104_03037, BJAB07104_03273; 2-oxoglutarate dehydrogenase E2 component (dihydrolipoamide succinyltransferase): BJAB07104_03038.
  Glutaryl-CoA <=> Crotonoyl-CoA. Glutaryl-CoA + Electron-transferring flavoprotein <=> Crotonoyl-CoA + Reduced electron-transferring flavoprotein + CO2 (R02488, EC 1.3.8.6). Catalysed by glutaryl-CoA dehydrogenase: BJAB07104_00712.
  Indole <=> L-Tryptophan. L-Serine + Indole <=> L-Tryptophan + H2O (R00674, EC 4.2.1.20). Catalysed by tryptophan synthase alpha chain: BJAB07104_03205; tryptophan synthase beta chain: BJAB07104_02023, BJAB07104_03211.
  Shikimate <=> 3-Dehydroshikimate. Shikimate + PQQ <=> 3-Dehydroshikimate + PQQH2 (R02415, EC 1.1.5.8). Catalysed by quinate dehydrogenase (quinone): BJAB07104_00737, BJAB07104_01748.
  Urea <=> Urea-1-carboxylate. ATP + Urea + HCO3- <=> ADP + Orthophosphate + Urea-1-carboxylate (R00774, EC 6.3.4.6). Catalysed by urea/guanidine carboxylase: BJAB07104_01447.
  Propanoyl-CoA <=> (S)-Methylmalonyl-CoA. ATP + Propanoyl-CoA + HCO3- <=> ADP + Orthophosphate + (S)-Methylmalonyl-CoA (R01859, EC 6.4.1.3). Catalysed by acetyl-CoA/propionyl-CoA/long-chain acyl-CoA carboxylase, biotin carboxylase, biotin carboxyl carrier protein: BJAB07104_01437.
  Prephenate <=> 3-(4-Hydroxyphenyl)pyruvate. Prephenate + NAD+ <=> 3-(4-Hydroxyphenyl)pyruvate + CO2 + NADH + H+ (R01728, EC 1.3.1.12). Catalysed by cyclohexadieny/prephenate dehydrogenase / 3-phosphoshikimate 1-carboxyvinyltransferase: BJAB07104_02631.
  Isocitrate <=> Oxalosuccinate. Isocitrate + NADP+ <=> Oxalosuccinate + NADPH + H+ (R01899, EC 1.1.1.42). Catalysed by isocitrate dehydrogenase: BJAB07104_02844, BJAB07104_02846.
  Oxalosuccinate <=> 2-Oxoglutarate. Oxalosuccinate <=> 2-Oxoglutarate + CO2 (R00268, EC 1.1.1.42). Catalysed by isocitrate dehydrogenase: BJAB07104_02844, BJAB07104_02846.
  (S)-Malate <=> Oxaloacetate. (S)-Malate + Quinone <=> Oxaloacetate + Hydroquinone (R00361, EC 1.1.5.4). Catalysed by malate dehydrogenase (quinone): BJAB07104_01021.
  (S)-Malate <=> Fumarate. (S)-Malate <=> Fumarate + H2O (R01082, EC 4.2.1.2). Catalysed by fumarate hydratase, class I: BJAB07104_00537; fumarate hydratase, class II: BJAB07104_01630.
  D-Glucose 1-phosphate <=> alpha-D-Glucose 6-phosphate (R00959, EC 5.4.2.2). Catalysed by phosphomannomutase / phosphoglucomutase: BJAB07104_00889.
  alpha-D-Glucose 6-phosphate <=> beta-D-Glucose 6-phosphate (R02739, EC 5.3.1.9). Catalysed by glucose-6-phosphate isomerase: BJAB07104_00104.
  D-Glucono-1,5-lactone 6-phosphate <=> 6-Phospho-D-gluconate. D-Glucono-1,5-lactone 6-phosphate + H2O <=> 6-Phospho-D-gluconate (R02035, EC 3.1.1.31). Catalysed by 6-phosphogluconolactonase: BJAB07104_02402.
  alpha-D-Glucose 6-phosphate <=> beta-D-Fructose 6-phosphate (R02740, EC 5.3.1.9). Catalysed by glucose-6-phosphate isomerase: BJAB07104_00104.
  alpha-D-Glucose 6-phosphate <=> D-Fructose 6-phosphate (R13199, EC 5.3.1.9). Catalysed by glucose-6-phosphate isomerase: BJAB07104_00104.
  D-Glucose 1-phosphate <=> D-Glucose 6-phosphate (R08639, EC 5.4.2.2). Catalysed by phosphomannomutase / phosphoglucomutase: BJAB07104_00889.
  D-Gluconic acid <=> 6-Phospho-D-gluconate. ATP + D-Gluconic acid <=> ADP + 6-Phospho-D-gluconate (R01737, EC 2.7.1.12). Catalysed by gluconokinase: BJAB07104_00543.
  D-Glucose <=> D-Glucono-1,5-lactone. D-Glucose + Ubiquinone <=> D-Glucono-1,5-lactone + Ubiquinol (R06620, EC 1.1.5.2). Catalysed by quinoprotein glucose dehydrogenase: BJAB07104_01671, BJAB07104_01822, BJAB07104_03183.
  D-Glucose 6-phosphate <=> D-Fructose 6-phosphate (R00771, EC 5.3.1.9). Catalysed by glucose-6-phosphate isomerase: BJAB07104_00104.
  1D-myo-Inositol 3-phosphate <=> myo-Inositol. 1D-myo-Inositol 3-phosphate + H2O <=> myo-Inositol + Orthophosphate (R01187, EC 3.1.3.25). Catalysed by myo-inositol-1(or 4)-monophosphatase: BJAB07104_03393.
  L-Homoserine <=> O-Succinyl-L-homoserine. Succinyl-CoA + L-Homoserine <=> CoA + O-Succinyl-L-homoserine (R01777, EC 2.3.1.46). Catalysed by homoserine O-acetyltransferase/O-succinyltransferase: BJAB07104_00528.
  Succinate <=> Succinyl-CoA. ATP + Succinate + CoA <=> ADP + Orthophosphate + Succinyl-CoA (R00405, EC 6.2.1.5). Catalysed by succinyl-CoA synthetase alpha subunit: BJAB07104_03035; succinyl-CoA synthetase beta subunit: BJAB07104_03036.
  Succinate <=> Fumarate. Quinone + Succinate <=> Hydroquinone + Fumarate (R02164, EC 1.3.5.1). Catalysed by succinate dehydrogenase flavoprotein subunit: BJAB07104_03042; succinate dehydrogenase iron-sulfur subunit: BJAB07104_03041; succinate dehydrogenase cytochrome b subunit: BJAB07104_03044; succinate dehydrogenase membrane anchor subunit: BJAB07104_03043.
  Succinate <=> Succinyl-CoA. Succinyl-CoA + Acetate <=> Acetyl-CoA + Succinate (R10343, EC 2.8.3.18). Catalysed by succinyl-CoA:acetate CoA-transferase: BJAB07104_03521.
  L-Threonine <=> 2-Oxobutanoate. L-Threonine <=> 2-Oxobutanoate + Ammonia (R00996, EC 4.3.1.19). Catalysed by threonine dehydratase: BJAB07104_01712, BJAB07104_03126.
  beta-Citronellol <=> (R)-(+)-Citronellal. beta-Citronellol + NAD+ <=> (R)-(+)-Citronellal + NADH + H+ (R10125, EC 1.1.1.-). Catalysed by citronellol/citronellal dehydrogenase: BJAB07104_03297.
  Penicillin <=> 6-Aminopenicillanate. Penicillin + H2O <=> Carboxylate + 6-Aminopenicillanate (R02170, EC 3.5.1.11). Catalysed by penicillin G amidase: BJAB07104_01776.
  Fe-coproporphyrin III <=> Coproporphyrin III. Fe-coproporphyrin III + 2 H+ <=> Coproporphyrin III + Fe2+ (R11329, EC 4.99.1.9). Catalysed by protoporphyrin/coproporphyrin ferrochelatase: BJAB07104_00436.
  Aminofructose 6-phosphate <=> Iminoerythrose 4-phosphate. Aminofructose 6-phosphate + D-Ribose 5-phosphate <=> Iminoerythrose 4-phosphate + Sedoheptulose 7-phosphate (R06590, EC 2.2.1.1). Catalysed by transketolase: BJAB07104_01066, BJAB07104_01067, BJAB07104_02187.
  Cadaverine <=> 5-Aminopentanal. Cadaverine + H2O + Oxygen <=> 5-Aminopentanal + Ammonia + Hydrogen peroxide (R06740, EC 1.4.3.21). Catalysed by primary-amine oxidase: BJAB07104_01773.
  AMP <=> ADP. ATP + AMP <=> 2 ADP (R00127, EC 2.7.4.3). Catalysed by adenylate kinase: BJAB07104_01124.
  IMP <=> 1-(5'-Phosphoribosyl)-5-formamido-4-imidazolecarboxamide. IMP + H2O <=> 1-(5'-Phosphoribosyl)-5-formamido-4-imidazolecarboxamide (R01127, EC 3.5.4.10). Catalysed by phosphoribosylaminoimidazolecarboxamide formyltransferase / IMP cyclohydrolase: BJAB07104_02547.
  IMP <=> Xanthosine 5'-phosphate. IMP + NAD+ + H2O <=> Xanthosine 5'-phosphate + NADH + H+ (R01130, EC 1.1.1.205). Catalysed by IMP dehydrogenase: BJAB07104_03614.
  Xanthosine 5'-phosphate <=> Xanthine. Xanthosine 5'-phosphate + Diphosphate <=> Xanthine + 5-Phospho-alpha-D-ribose 1-diphosphate (R02142, EC 2.4.2.22, 2.4.2.8). Catalysed by hypoxanthine phosphoribosyltransferase: BJAB07104_00026; xanthine phosphoribosyltransferase: BJAB07104_03319.
  Xanthosine 5'-phosphate <=> Xanthosine. Xanthosine 5'-phosphate + H2O <=> Xanthosine + Orthophosphate (R02719, EC 3.1.3.5). Catalysed by 5'-nucleotidase: BJAB07104_01956; 5'/3'-nucleotidase: BJAB07104_02797.
  Xanthosine <=> Xanthine. Xanthosine + Orthophosphate <=> Xanthine + alpha-D-Ribose 1-phosphate (R02297, EC 2.4.2.1). Catalysed by purine/pyrimidine-nucleoside phosphorylase: BJAB07104_00382.
  Sulfate <=> Adenylyl sulfate. ATP + Sulfate <=> Diphosphate + Adenylyl sulfate (R00529, EC 2.7.7.4). Catalysed by sulfate adenylyltransferase subunit 1: BJAB07104_01100; sulfate adenylyltransferase subunit 2: BJAB07104_01099.
  Ethanol <=> Acetaldehyde. Ethanol + NADP+ <=> Acetaldehyde + NADPH + H+ (R00746, EC 1.1.1.2). Catalysed by alcohol/geraniol dehydrogenase (NADP+): BJAB07104_03735; alcohol dehydrogenase (NADP+): BJAB07104_01862.
  Ethanol <=> Acetaldehyde. Ethanol + NAD+ <=> Acetaldehyde + NADH + H+ (R00754, EC 1.1.1.1). Catalysed by S-(hydroxymethyl)glutathione dehydrogenase / alcohol dehydrogenase: BJAB07104_01941; alcohol dehydrogenase: BJAB07104_02455.
  5-Phosphoribosylamine <=> 5-Phospho-alpha-D-ribose 1-diphosphate. 5-Phosphoribosylamine + Diphosphate + L-Glutamate <=> L-Glutamine + 5-Phospho-alpha-D-ribose 1-diphosphate + H2O (R01072, EC 2.4.2.14). Catalysed by amidophosphoribosyltransferase: BJAB07104_02609.
  L-Leucine <=> 4-Methyl-2-oxopentanoate. L-Leucine + 2-Oxoglutarate <=> 4-Methyl-2-oxopentanoate + L-Glutamate (R01090, EC 2.6.1.42). Catalysed by branched-chain amino acid aminotransferase: BJAB07104_03244.
  Butanoyl-CoA <=> Crotonoyl-CoA. Butanoyl-CoA + FAD <=> FADH2 + Crotonoyl-CoA (R01175, EC 1.3.8.1, 1.3.8.7). Catalysed by butyryl-CoA dehydrogenase: BJAB07104_00141; acyl-CoA dehydrogenase: BJAB07104_01755, BJAB07104_01794, BJAB07104_02086, BJAB07104_03300.
  alpha-D-Glucose <=> beta-D-Glucose (R01602, EC 5.1.3.3). Catalysed by aldose 1-epimerase: BJAB07104_01061.
  Apo-[acyl-carrier protein] <=> Acyl-carrier protein. CoA + Apo-[acyl-carrier protein] <=> Adenosine 3',5'-bisphosphate + Acyl-carrier protein (R01625, EC 2.7.8.7). Catalysed by enterobactin synthetase component D / holo-[acyl-carrier protein] synthase: BJAB07104_02729.
  (S)-3-Hydroxybutanoyl-CoA <=> Acetoacetyl-CoA. (S)-3-Hydroxybutanoyl-CoA + NAD+ <=> Acetoacetyl-CoA + NADH + H+ (R01975, EC 1.1.1.35). Catalysed by 3-hydroxyacyl-CoA dehydrogenase / enoyl-CoA hydratase / 3-hydroxybutyryl-CoA epimerase: BJAB07104_03189; 3-hydroxyacyl-CoA dehydrogenase / enoyl-CoA hydratase / 3-hydroxybutyryl-CoA epimerase / enoyl-CoA isomerase: BJAB07104_00365.
  N-Acetylornithine <=> N-Acetyl-L-glutamate 5-semialdehyde. N-Acetylornithine + 2-Oxoglutarate <=> N-Acetyl-L-glutamate 5-semialdehyde + L-Glutamate (R02283, EC 2.6.1.11). Catalysed by acetylornithine/N-succinyldiaminopimelate aminotransferase: BJAB07104_01690.
  Long-chain aldehyde <=> Long-chain acyl-CoA. Long-chain aldehyde + CoA + NADP+ <=> Long-chain acyl-CoA + NADPH + H+ (R02620, EC 1.2.1.-). Catalysed by fatty acyl-CoA reductase: BJAB07104_03516.
  Long-chain alcohol <=> Wax ester. Long-chain acyl-CoA + Long-chain alcohol <=> CoA + Wax ester (R13459, EC 2.3.1.75). Catalysed by wax synthase / diacylglycerol O-acyltransferase: BJAB07104_03110.
  (R,R)-Butane-2,3-diol <=> (R)-Acetoin. (R,R)-Butane-2,3-diol + NAD+ <=> (R)-Acetoin + NADH + H+ (R02946, EC 1.1.1.4). Catalysed by (R,R)-butanediol dehydrogenase / meso-butanediol dehydrogenase / diacetyl reductase: BJAB07104_02011; meso-butanediol dehydrogenase / (S,S)-butanediol dehydrogenase / diacetyl reductase: BJAB07104_02012.
  (S)-3-Hydroxybutanoyl-CoA <=> Crotonoyl-CoA. (S)-3-Hydroxybutanoyl-CoA <=> Crotonoyl-CoA + H2O (R03026, EC 4.2.1.17). Catalysed by enoyl-CoA hydratase: BJAB07104_00142, BJAB07104_01505, BJAB07104_02366; 3-hydroxyacyl-CoA dehydrogenase / enoyl-CoA hydratase / 3-hydroxybutyryl-CoA epimerase: BJAB07104_03189; 3-hydroxyacyl-CoA dehydrogenase / enoyl-CoA hydratase / 3-hydroxybutyryl-CoA epimerase / enoyl-CoA isomerase: BJAB07104_00365.
  (S)-2-Methylbutanoyl-CoA <=> 2-Methylbut-2-enoyl-CoA. (S)-2-Methylbutanoyl-CoA + Acceptor <=> 2-Methylbut-2-enoyl-CoA + Reduced acceptor (R03172, EC 1.3.8.1, 1.3.8.7). Catalysed by butyryl-CoA dehydrogenase: BJAB07104_00141; acyl-CoA dehydrogenase: BJAB07104_01755, BJAB07104_01794, BJAB07104_02086, BJAB07104_03300.
  (S,S)-Butane-2,3-diol <=> (S)-Acetoin. (S,S)-Butane-2,3-diol + NAD+ <=> (S)-Acetoin + NADH + H+ (R03707, EC 1.1.1.76). Catalysed by meso-butanediol dehydrogenase / (S,S)-butanediol dehydrogenase / diacetyl reductase: BJAB07104_02012.
  5-Phosphoribosylamine <=> 5'-Phosphoribosylglycinamide. ATP + 5-Phosphoribosylamine + Glycine <=> ADP + Orthophosphate + 5'-Phosphoribosylglycinamide (R04144, EC 6.3.4.13). Catalysed by phosphoribosylamine---glycine ligase: BJAB07104_02548.
  5'-Phosphoribosylglycinamide <=> 5'-Phosphoribosyl-N-formylglycinamide. 10-Formyltetrahydrofolate + 5'-Phosphoribosylglycinamide <=> Tetrahydrofolate + 5'-Phosphoribosyl-N-formylglycinamide (R04325, EC 2.1.2.2). Catalysed by phosphoribosylglycinamide formyltransferase 1: BJAB07104_02939.
  5'-Phosphoribosyl-N-formylglycinamide <=> 2-(Formamido)-N1-(5'-phosphoribosyl)acetamidine. ATP + 5'-Phosphoribosyl-N-formylglycinamide + L-Glutamine + H2O <=> ADP + Orthophosphate + 2-(Formamido)-N1-(5'-phosphoribosyl)acetamidine + L-Glutamate (R04463, EC 6.3.5.3). Catalysed by phosphoribosylformylglycinamidine synthase: BJAB07104_02917.
  2-(Formamido)-N1-(5'-phosphoribosyl)acetamidine <=> Aminoimidazole ribotide. ATP + 2-(Formamido)-N1-(5'-phosphoribosyl)acetamidine <=> ADP + Orthophosphate + Aminoimidazole ribotide (R04208, EC 6.3.3.1). Catalysed by phosphoribosylformylglycinamidine cyclo-ligase: BJAB07104_02938.
  Aminoimidazole ribotide <=> 5-Carboxyamino-1-(5-phospho-D-ribosyl)imidazole. ATP + Aminoimidazole ribotide + HCO3- <=> ADP + Orthophosphate + 5-Carboxyamino-1-(5-phospho-D-ribosyl)imidazole (R07404, EC 6.3.4.18). Catalysed by 5-(carboxyamino)imidazole ribonucleotide synthase: BJAB07104_00039.
  5-Carboxyamino-1-(5-phospho-D-ribosyl)imidazole <=> 1-(5-Phospho-D-ribosyl)-5-amino-4-imidazolecarboxylate (R07405, EC 5.4.99.18). Catalysed by 5-(carboxyamino)imidazole ribonucleotide mutase: BJAB07104_00038.
  1-(5-Phospho-D-ribosyl)-5-amino-4-imidazolecarboxylate <=> 1-(5'-Phosphoribosyl)-5-amino-4-(N-succinocarboxamide)-imidazole. ATP + 1-(5-Phospho-D-ribosyl)-5-amino-4-imidazolecarboxylate + L-Aspartate <=> ADP + Orthophosphate + 1-(5'-Phosphoribosyl)-5-amino-4-(N-succinocarboxamide)-imidazole (R04591, EC 6.3.2.6). Catalysed by phosphoribosylaminoimidazole-succinocarboxamide synthase: BJAB07104_03721.
  1-(5'-Phosphoribosyl)-5-amino-4-(N-succinocarboxamide)-imidazole <=> 1-(5'-Phosphoribosyl)-5-amino-4-imidazolecarboxamide. 1-(5'-Phosphoribosyl)-5-amino-4-(N-succinocarboxamide)-imidazole <=> Fumarate + 1-(5'-Phosphoribosyl)-5-amino-4-imidazolecarboxamide (R04559, EC 4.3.2.2). Catalysed by adenylosuccinate lyase: BJAB07104_02805.
  1-(5'-Phosphoribosyl)-5-amino-4-imidazolecarboxamide <=> 1-(5'-Phosphoribosyl)-5-formamido-4-imidazolecarboxamide. 10-Formyltetrahydrofolate + 1-(5'-Phosphoribosyl)-5-amino-4-imidazolecarboxamide <=> Tetrahydrofolate + 1-(5'-Phosphoribosyl)-5-formamido-4-imidazolecarboxamide (R04560, EC 2.1.2.3). Catalysed by phosphoribosylaminoimidazolecarboxamide formyltransferase / IMP cyclohydrolase: BJAB07104_02547.
  5'-Phosphoribosylglycinamide <=> 5'-Phosphoribosyl-N-formylglycinamide. Formate + ATP + 5'-Phosphoribosylglycinamide <=> ADP + Orthophosphate + 5'-Phosphoribosyl-N-formylglycinamide (R06974, EC 6.3.1.21). Catalysed by phosphoribosylglycinamide formyltransferase 2: BJAB07104_02245.
  (2S,3S)-3-Hydroxy-2-methylbutanoyl-CoA <=> 2-Methylacetoacetyl-CoA. (2S,3S)-3-Hydroxy-2-methylbutanoyl-CoA + NAD+ <=> 2-Methylacetoacetyl-CoA + NADH + H+ (R04203, EC 1.1.1.35). Catalysed by 3-hydroxyacyl-CoA dehydrogenase / enoyl-CoA hydratase / 3-hydroxybutyryl-CoA epimerase: BJAB07104_03189; 3-hydroxyacyl-CoA dehydrogenase / enoyl-CoA hydratase / 3-hydroxybutyryl-CoA epimerase / enoyl-CoA isomerase: BJAB07104_00365.
  (2S,3S)-3-Hydroxy-2-methylbutanoyl-CoA <=> 2-Methylbut-2-enoyl-CoA. (2S,3S)-3-Hydroxy-2-methylbutanoyl-CoA <=> 2-Methylbut-2-enoyl-CoA + H2O (R04204, EC 4.2.1.17). Catalysed by enoyl-CoA hydratase: BJAB07104_00142, BJAB07104_01505, BJAB07104_02366; 3-hydroxyacyl-CoA dehydrogenase / enoyl-CoA hydratase / 3-hydroxybutyryl-CoA epimerase: BJAB07104_03189; 3-hydroxyacyl-CoA dehydrogenase / enoyl-CoA hydratase / 3-hydroxybutyryl-CoA epimerase / enoyl-CoA isomerase: BJAB07104_00365.
  2-Octaprenyl-6-methoxy-1,4-benzoquinone <=> 2-Octaprenyl-3-methyl-6-methoxy-1,4-benzoquinone. 2-Octaprenyl-6-methoxy-1,4-benzoquinone + S-Adenosyl-L-methionine <=> 2-Octaprenyl-3-methyl-6-methoxy-1,4-benzoquinone + S-Adenosyl-L-homocysteine (R04990). Catalysed by demethylmenaquinone methyltransferase / 2-methoxy-6-polyprenyl-1,4-benzoquinol methylase: BJAB07104_00408.
  2-Octaprenyl-3-methyl-5-hydroxy-6-methoxy-1,4-benzoquinone <=> Ubiquinone-8. 2-Octaprenyl-3-methyl-5-hydroxy-6-methoxy-1,4-benzoquinone + S-Adenosyl-L-methionine <=> Ubiquinone-8 + S-Adenosyl-L-homocysteine (R05614, EC 2.1.1.64). Catalysed by 2-polyprenyl-6-hydroxyphenyl methylase / 3-demethylubiquinone-9 3-methyltransferase: BJAB07104_00072.
  meso-2,3-Butanediol <=> (S)-Acetoin. meso-2,3-Butanediol + NAD+ <=> (S)-Acetoin + NADH + H+ (R10504, EC 1.1.1.-). Catalysed by (R,R)-butanediol dehydrogenase / meso-butanediol dehydrogenase / diacetyl reductase: BJAB07104_02011.
  meso-2,3-Butanediol <=> (R)-Acetoin. meso-2,3-Butanediol + NAD+ <=> (R)-Acetoin + NADH + H+ (R10505, EC 1.1.1.-). Catalysed by meso-butanediol dehydrogenase / (S,S)-butanediol dehydrogenase / diacetyl reductase: BJAB07104_02012.
  Very-long-chain acyl-CoA <=> Very-long-chain alpha-carboxyacyl-CoA. ATP + Very-long-chain acyl-CoA + HCO3- <=> ADP + Orthophosphate + Very-long-chain alpha-carboxyacyl-CoA (R13256, EC 6.4.1.-). Catalysed by acetyl-CoA/propionyl-CoA/long-chain acyl-CoA carboxylase, biotin carboxylase, biotin carboxyl carrier protein: BJAB07104_01437.
  UDP-glucose <=> D-Glucose 1-phosphate. UTP + D-Glucose 1-phosphate <=> Diphosphate + UDP-glucose (R00289, EC 2.7.7.9). Catalysed by UTP--glucose-1-phosphate uridylyltransferase: BJAB07104_00102.
  UDP-glucose <=> alpha,alpha'-Trehalose 6-phosphate. UDP-glucose + alpha-D-Glucose 6-phosphate <=> UDP + alpha,alpha'-Trehalose 6-phosphate (R02737, EC 2.4.1.15). Catalysed by trehalose 6-phosphate synthase: BJAB07104_00811.
  alpha,alpha'-Trehalose 6-phosphate <=> alpha,alpha-Trehalose. alpha,alpha'-Trehalose 6-phosphate + H2O <=> alpha,alpha-Trehalose + Orthophosphate (R02778, EC 3.1.3.12). Catalysed by trehalose 6-phosphate phosphatase: BJAB07104_00812.
  Enzyme N6-(dihydrolipoyl)lysine + NAD+ <=> Enzyme N6-(lipoyl)lysine + NADH + H+ (R07618, EC 1.8.1.4). Catalysed by dihydrolipoyl dehydrogenase: BJAB07104_02013, BJAB07104_03037, BJAB07104_03273.

## Modules complete in this genome
  Valine/isoleucine biosynthesis, pyruvate => valine / 2-oxobutanoate => isoleucine (M00019)
  Cysteine biosynthesis, serine => cysteine (M00021)
  Shikimate pathway, phosphoenolpyruvate + erythrose-4P => chorismate (M00022)
  Tryptophan biosynthesis, chorismate => tryptophan (M00023)
  Phenylalanine biosynthesis, chorismate => phenylpyruvate => phenylalanine (M00024)
  Histidine biosynthesis, PRPP => histidine (M00026)
  Tyrosine biosynthesis, chorismate => arogenate => tyrosine (M00040)
  Glyoxylate cycle (M00012)
  Threonine biosynthesis, aspartate => homoserine => threonine (M00018)
  Heme biosynthesis, plants and bacteria, glutamate => heme (M00121)
  Leucine biosynthesis, 2-oxoisovalerate => 2-oxoisocaproate (M00432)
  Siroheme biosynthesis, glutamyl-tRNA => siroheme (M00846)

## Related pathways
  Glycolysis / Gluconeogenesis; Citrate cycle (TCA cycle); Pentose phosphate pathway; Ascorbate and aldarate metabolism; Mycolic acid biosynthesis; Ubiquinone and other terpenoid-quinone biosynthesis; Arginine biosynthesis; Purine metabolism; Alanine, aspartate and glutamate metabolism; Glycine, serine and threonine metabolism; Monobactam biosynthesis; Cysteine and methionine metabolism; Valine, leucine and isoleucine degradation; Valine, leucine and isoleucine biosynthesis; Lysine biosynthesis; Carbapenem biosynthesis; Histidine metabolism; Tryptophan metabolism; Phenylalanine, tyrosine and tryptophan biosynthesis; Novobiocin biosynthesis; Phosphonate and phosphinate metabolism; Cyanoamino acid metabolism; Starch and sucrose metabolism; Streptomycin biosynthesis; Glycerophospholipid metabolism; alpha-Linolenic acid metabolism; Glyoxylate and dicarboxylate metabolism; Butanoate metabolism; Riboflavin metabolism; Pantothenate and CoA biosynthesis; Porphyrin metabolism; Terpenoid backbone biosynthesis; Biosynthesis of various other secondary metabolites; Biosynthesis of various plant secondary metabolites; Biosynthesis of siderophore group nonribosomal peptides
